One subsystem of AGORA2 Lachnospiraceae bacterium 9 1 43BFAA, a genome-scale metabolic model of Lachnospiraceae bacterium 9 1 43BFAA, version 2.01: 18 reactions and 4 genes.
Reactions are grouped by the subsystem they have in other AGORA2 strains.

- L-alanyl-L-aspartate + H2O <-> L-alanine + L-aspartate in the cytoplasm. Hydrolysis of L-alanyl-L-aspartate (EC 3.4.11.23), encoded by HMPREF0987_RS10125 or HMPREF0987_RS12770 or HMPREF0987_RS08735 or HMPREF0987_RS09100.
- L-alanyl-L-glutamine + H2O <-> L-alanine + L-glutamine in the cytoplasm. Hydrolysis of L-alanyl-L-glutamine (EC 3.4.11.23), encoded by HMPREF0987_RS12770 or HMPREF0987_RS10125 or HMPREF0987_RS08735 or HMPREF0987_RS09100.
- L-alanyl-L-glutamate + H2O <-> L-alanine + L-glutamate in the cytoplasm. Hydrolysis of L-alanyl-L-glutamate (EC 3.4.11.23), encoded by HMPREF0987_RS10125 or HMPREF0987_RS12770 or HMPREF0987_RS08735 or HMPREF0987_RS09100.
- L-alanylglycine + H2O <-> L-alanine + Glycine in the cytoplasm. Hydrolysis of L-alanylglycine (EC 3.4.11.23), encoded by HMPREF0987_RS10125 or HMPREF0987_RS12770 or HMPREF0987_RS08735 or HMPREF0987_RS09100.
- L-alanyl-L-histidine + H2O <-> L-alanine + L-histidine in the cytoplasm. Hydrolysis of L-alanyl-L-histidine (EC 3.4.11.23), encoded by HMPREF0987_RS12770 or HMPREF0987_RS10125 or HMPREF0987_RS08735 or HMPREF0987_RS09100.
- L-alanyl-L-leucine + H2O <-> L-alanine + L-leucine in the cytoplasm. Hydrolysis of L-alanyl-L-leucine (EC 3.4.11.23), encoded by HMPREF0987_RS10125 or HMPREF0987_RS12770 or HMPREF0987_RS08735 or HMPREF0987_RS09100.
- L-alanyl-L-threonine + H2O <-> L-alanine + L-threonine in the cytoplasm. Hydrolysis of L-alanyl-L-threonine (EC 3.4.11.23), encoded by HMPREF0987_RS12770 or HMPREF0987_RS10125 or HMPREF0987_RS08735 or HMPREF0987_RS09100.
- H2O + L-methionyl-L-alanine <-> L-alanine + L-methionine in the cytoplasm. Hydrolysis of L-methionyl-L-alanine (EC 3.4.11.23), encoded by HMPREF0987_RS10125 or HMPREF0987_RS12770 or HMPREF0987_RS08735 or HMPREF0987_RS09100.
- Glycyl-L-methionine + H2O <-> Glycine + L-methionine in the cytoplasm. Hydrolysis of Glycyl-L-methionine (EC 3.4.11.23), encoded by HMPREF0987_RS10125 or HMPREF0987_RS12770 or HMPREF0987_RS08735 or HMPREF0987_RS09100.
- Glycyl-L-asparagine + H2O <-> L-asparagine + Glycine in the cytoplasm. Hydrolysis of Glycyl-L-asparagine (EC 3.4.11.23), encoded by HMPREF0987_RS10125 or HMPREF0987_RS12770 or HMPREF0987_RS08735 or HMPREF0987_RS09100.
- Glycyl-L-aspartate + H2O <-> L-aspartate + Glycine in the cytoplasm. Hydrolysis of Glycyl-L-aspartate (EC 3.4.11.23), encoded by HMPREF0987_RS12770 or HMPREF0987_RS10125 or HMPREF0987_RS08735 or HMPREF0987_RS09100.
- Glycyl-L-glutamine + H2O <-> L-glutamine + Glycine in the cytoplasm. Hydrolysis of Glycyl-L-glutamine (EC 3.4.11.23), encoded by HMPREF0987_RS12770 or HMPREF0987_RS10125 or HMPREF0987_RS08735 or HMPREF0987_RS09100.
- Glycyl-L-glutamate + H2O <-> L-glutamate + Glycine in the cytoplasm. Hydrolysis of Glycyl-L-glutamate (EC 3.4.11.23), encoded by HMPREF0987_RS12770 or HMPREF0987_RS10125 or HMPREF0987_RS08735 or HMPREF0987_RS09100.
- Glycylleucine + H2O <-> Glycine + L-leucine in the cytoplasm. Hydrolysis of Glycylleucine (EC 3.4.11.2), encoded by HMPREF0987_RS12770 or HMPREF0987_RS10125 or HMPREF0987_RS08735 or HMPREF0987_RS09100.
- Glycylphenylalanine + H2O <-> Glycine + L-phenylalanine in the cytoplasm. Hydrolysis of Glycylphenylalanine (EC 3.4.11.2), encoded by HMPREF0987_RS10125 or HMPREF0987_RS12770 or HMPREF0987_RS08735 or HMPREF0987_RS09100.
- Glycylproline + H2O <-> Glycine + L-proline in the cytoplasm. Hydrolysis of Prolylglycine (EC 3.4.13.18), encoded by HMPREF0987_RS12770 or HMPREF0987_RS10125 or HMPREF0987_RS08735 or HMPREF0987_RS09100.
- Glycyl-L-tyrosine + H2O <-> Glycine + L-tyrosine in the cytoplasm. Hydrolysis of Glycyl-L-tyrosine (EC 3.4.11.23), encoded by HMPREF0987_RS12770 or HMPREF0987_RS10125 or HMPREF0987_RS08735 or HMPREF0987_RS09100.
- Gly-Cys + H2O -> L-cysteine + Glycine in the cytoplasm. Gly-Cys aminopeptidase, encoded by HMPREF0987_RS12770 or HMPREF0987_RS10125 or HMPREF0987_RS08735 or HMPREF0987_RS09100.

Subsystem: Peptide metabolism